iFF708 (Sophlechim/Modelagem-in-silico-de-plataformas-microbianas-em-escala-gen-mica): genome-scale metabolic model of Saccharomyces cerevisiae S288C
File S_Cerevis_PKOxa.xml in the GitHub repository Sophlechim/Modelagem-in-silico-de-plataformas-microbianas-em-escala-gen-mica.

The model has 1387 reactions, 907 metabolites and 619 genes. Metabolites by compartment: cytosol 522, mitochondrion 163, extracellular space 116, boundary 106.

Subsystems (reactions, genes):
- Transport, extracellular: 282, 75
- Exchange reactions: 211, 0
- Salvage pathways: 66, 18
- Transport, mitochondrial: 60, 14
- Phenylalanine, tyrosine, and tryptophan biosynthesis (aromatic amino acids): 52, 28
- Phospholipid biosynthesis: 38, 28
- Glycolysis / Gluconeogenesis: 36, 22
- Pyrimidine metabolism: 35, 24
- Purine metabolism: 34, 23
- Sterol biosynthesis: 31, 21
- Glycine, serine, and threonine metabolism: 23, 19
- Glutamate metabolism (aminosugars metabolism): 21, 16
- Pentose phosphate pathway: 21, 16
- Galactose metabolism: 20, 12
- Arginine metabolism: 20, 18
- Pyruvate metabolism: 19, 17
- Oxidative phosphorylation: 19, 16
- Pantothenate and CoA metabolism: 18, 9
- Sphingoglycolipid metabolism: 18, 14
- Folate metabolism: 18, 9
- Thiamine (vitamin B1) metabolism: 16, 5
- Branched chain amino acid metabolism (valine, leucine, and isoleucine): 15, 8
- Glycoprotein metabolism: 15, 15
- Citrate cycle (TCA cycle): 15, 12
- NAD biosynthesis: 14, 8
- Cytosolic fatty acid synthesis: 14, 4
- Quinone biosynthesis: 14, 12
- Nicotinic acid synthesis from TRP: 13, 9
- Methionine metabolism: 12, 9
- tRNA synthesis: 11, 11
- Riboflavin metabolism: 11, 6
- Pyridoxine (vitamin B6) metabolism: 11, 3
- Mitochondrial type II fatty acid synthase: 11, 4
- Alanine and aspartate metabolism: 10, 10
- Cysteine metabolism: 10, 9
- Histidine biosynthesis: 10, 10
- Histidine metabolism: 9, 7
- Proline biosynthesis: 9, 4
- Porphyrin metabolism: 9, 9
- Lysine metabolism: 9, 5
- One carbon pool by folate: 9, 5
- Anaplerotic reactions: 9, 9
- Glutathione metabolism: 7, 7
- Glycerol metabolism (glycerolipid metabolism): 7, 6
- Fructose and mannose metabolism: 7, 6
- Trehalose metabolism: 7, 7
- Starch and sucrose metabolism: 7, 7
- Fatty acid biosynthesis: 6, 5
- Fatty acid degradation: 5, 3
- Reactions with no subsystem: 5, 0
- Metabolism of other sugars: 4, 3
- Asparagine metabolism: 4, 4
- Aminosugars metabolism: 4, 4
- Glycogen metabolism: 4, 4
- Glyoxalate and dicarboxylate metabolism: 3, 3
- Methane metabolism: 3, 3
- Nitrogen metabolism: 3, 2
- Proteins, peptides and amino acids metabolism: 3, 3
- Beta-alanine metabolism: 2, 1
- Arabinose metabolism: 2, 1
- Cyanoamino acid metabolism: 2, 1
- Glycerol phosphate shuttle: 2, 0
- Other: 1, 0
- Exchange and demand reactions: 1, 0

Biomass reaction Biomass production: 0.0036 dTMP_C10H15N2O8P + 0.0017 phosphatidylserine_C8H12NO10PR2 + 0.0507 L-methionine_C5H11NO2S + 0.1647 L-proline_C5H9NO2 + 0.1339 L-phenylalanine_C9H11NO2 + 0.1854 L-serine_C3H7NO3 + 0.8079 mannan_C6H10O5 + 0.0015 zymosterol_C27H44O + 0.1017 L-asparagine_C4H8N2O3 + 0.046 AMP_C10H14N5O7P + 0.2975 L-aspartate_C4H7NO4 + 0.0066 L-cysteine_C3H7NO2S + 0.006 phosphatidylcholines_C10H19NO8PR2 + 0.0234 alpha,alpha-trehalose_C12H22O11 + 0.046 GMP_C10H14N5O8P + 0.0045 phosphatidylethanolamines_C7H12NO8PR2 + 0.0006 phosphatidate_C5H7O8PR2 + 0.1927 L-isoleucine_C6H13NO2 + 0.0007 ergosterol_C28H44O + 0.0053 1-phosphatidyl-1D-myo-inositols_C11H17O13PR2 + 0.2964 L-leucine_C6H13NO2 + 0.1914 L-threonine_C4H9NO3 + 0.0284 L-tryptophan_C11H12N2O2 + 0.0036 dAMP_C10H14N5O6P + 0.2646 L-valine_C5H11NO2 + 0.2862 L-lysine_C6H14N2O2 + 0.0599 UMP_C9H13N2O9P + 1.1348 1,3-beta-D-glucan + 0.0024 dGMP_C10H14N5O7P + 0.3018 L-glutamate_C5H9NO4 + 0.0066 triglycerides_C6H5O6R3 + 0.02 sulfate_H2O4S + 0.102 L-tyrosine_C9H11NO3 + 0.4588 L-alanine_C3H7NO2 + 59.276 ATP_C10H16N5O13P3 + 0.1054 L-glutamine_C5H10N2O3 + 0.0447 CMP_C9H14N3O8P + 0.5185 glycogen_C24H42O21 + 0.0024 dCMP_C9H14N3O7P + 0.2904 glycine_C2H5NO2 + 0.0663 L-histidine_C6H9N3O2 + 0.1607 L-arginine_C6H14N4O2 => 59.305 phosphate_H3O4P + biomass + 59.276 ADP_C10H15N5O10P2